One subsystem of Model Exported from COBRA Toolbox (LucaKristinas/msc-thesis-metabolism-to-ecology), a genome-scale metabolic model of an organism or community that the file does not name: 9 reactions and 3 genes.

1. uroporphyrinogen methyltransferase, EC 2.1.1.107
   2 S-Adenosyl-L-methionine + Uroporphyrinogen III -> H+ + 2 S-Adenosyl-L-homocysteine + dihydrosirohydrochlorin  (cytosol)

2. sirohydrochlorin dehydrogenase (NAD); precorrin-2 oxidase (NAD), EC 1.3.1.76
   NAD+ + dihydrosirohydrochlorin -> H+ + NADH + sirohydrochlorin  (cytosol)

3. sirohydrochlorin ferrochelatase, EC 4.99.1.4
   sirohydrochlorin + Fe2+ -> 3 H+ + Siroheme  (cytosol)

4. cob(I)alamin adenosyltransferase, EC 2.5.1.17
   ATP + H+ + Cob(I)alamin <-> Adenosylcobalamin + Inorganic triphosphate  (cytosol)

5. uroporphyrinogen decarboxylase (uroporphyrinogen III), EC 4.1.1.37
   4 H+ + Uroporphyrinogen III -> 4 CO2 + Coproporphyrinogen III  (cytosol)

6. coproporphyrinogen III oxidase, anaerobic; coproporphyrinogen-III:S-adenosyl-L-methionine, oxidoreductase (decarboxylating), EC 1.3.99.22
   2 S-Adenosyl-L-methionine + Coproporphyrinogen III -> 2 L-Methionine + 2 CO2 + Protoporphyrinogen IX + 2 5'-Deoxyadenosine  (cytosol)
   Genes: I3242_04000

7. protoporphyrinogen oxidase (anaerobic), EC 1.3.3.4
   3 Fumarate + Protoporphyrinogen IX -> 3 Succinate + Protoporphyrin  (cytosol)
   Genes: I3242_01220

8. coproporphyrinogen oxidase (O2 required), EC 1.3.3.3
   2 H+ + Coproporphyrinogen III + O2 -> 2 H2O + 2 CO2 + Protoporphyrinogen IX  (cytosol)
   Genes: I3242_04000

9. GTP diphosphokinase, EC 2.7.6.5
   ATP + GTP -> H+ + AMP + Guanosine 3'-diphosphate 5'-triphosphate  (cytosol)
   Genes: I3242_06100

Genes: I3242_01220, I3242_04000, I3242_06100

Subsystem: Porphyrin and chlorophyll Metabolism